One subsystem of Pseudomonas putida KT2440 (brsynth/rptools), a genome-scale metabolic model of Pseudomonas putida KT2440: 5 reactions and 4 genes.

- H(+) + 5-amino-6-(5-phospho-D-ribosylamino)uracil + NADPH -> 5-amino-6-(5-phospho-D-ribitylamino)uracil + NADP(+) in the cytoplasm. RA50435 (EC 1.1.1.193), encoded by Q88QH9_PSEPK.
- 5-amino-6-(5-phospho-D-ribitylamino)uracil + H2O -> 5-amino-6-(D-ribitylamino)uracil + phosphate in the cytoplasm. R304892D8 (EC 3.1.3.-, 3.1.3.104), encoded by ACEK_PSEPK.
- H(+) + 2 6,7-dimethyl-8-(1-D-ribityl)lumazine -> riboflavin + 5-amino-6-(D-ribitylamino)uracil in the cytoplasm. RAFD42FFA (EC 2.5.1.9), encoded by Q88QH8_PSEPK.
- riboflavin + ATP -> H(+) + FMN + ADP in the cytoplasm. R6828AD40 (EC 2.7.1.26), encoded by Q88Q93_PSEPK.
- H(+) + FMN + ATP -> diphosphate + FAD in the cytoplasm. RBB942DF5 (EC 2.7.7.2), encoded by Q88Q93_PSEPK.

Genes: ACEK_PSEPK, Q88Q93_PSEPK, Q88QH9_PSEPK, Q88QH8_PSEPK

Subsystem: metacyc:flavin biosynthesis I (bacteria and plants)